One subsystem of reduced_model_S14 (LewisLabUCSD/iCHO3K), a genome-scale metabolic model of an organism or community that the file does not name: 13 reactions and 14 genes.

- 5-amino-4-oxopentanoate [cytosol] <=> 5-amino-4-oxopentanoate [mitochondrion]. 5-Aminolevulinate mitochondrial transport, encoded by Slc25a38.
- 5 H+ + 3 o2 + 3 NADPH + protoheme c34h30fen4o4 => 3 h2o + 3 NADP+ + carbon monoxide + biliverdin cytosol + iron (fe2+) in the cytosol. Heme oxygenase 1 (EC 1.14.99.3), encoded by Hmox1 or Hmox2.
- H+ + NADPH + biliverdin cytosol => NADP+ + bilirubin cytosol in the cytosol. Nad(p)h biliverdin reductase (EC 1.3.1.24), encoded by Blvrb or Blvra.
- H+ + NADH + biliverdin cytosol => NAD+ + bilirubin cytosol in the cytosol. Nadh biliverdin reductase (EC 1.3.1.24), encoded by Blvrb or Blvra.
- 2 5-amino-4-oxopentanoate => H+ + 2 h2o + porphobilinogen in the cytosol. porphobilinogen synthase (EC 4.2.1.24), encoded by Alad.
- h2o + 4 porphobilinogen => 4 ammonium + hydroxymethylbilane in the cytosol. hydroxymethylbilane synthase (EC 2.5.1.61, 4.3.1.8), encoded by Hmbs.
- hydroxymethylbilane => h2o + uroporphyrinogen iii in the cytosol. uroporphyrinogen-III synthase (EC 4.2.1.75), encoded by Uros.
- 4 H+ + uroporphyrinogen iii => 4 co2 + coproporphyrinogen iii in the cytosol. uroporphyrinogen decarboxylase (uroporphyrinogen III) (EC 4.1.1.37), encoded by Urod.
- 2 H+ + o2 + coproporphyrinogen iii => 2 h2o + 2 co2 + protoporphyrinogen ix in the cytosol. coproporphyrinogen oxidase (O2 required) (EC 1.3.3.3), encoded by Cpox.
- protoporphyrinogen ix [cytosol] <=> protoporphyrinogen ix [mitochondrion]. protoporphyrinogen IX mitochondrial transport, encoded by Tmem14c.
- 3 o2 + 2 protoporphyrinogen ix => 6 h2o + 2 protoporphyrin in the mitochondrion. protoporphyrinogen oxidase, mitochondrial (EC 1.3.3.4), encoded by Ppox.
- iron (fe2+) + protoporphyrin => 2 H+ + protoheme c34h30fen4o4 in the mitochondrion. Ferrochelatase, mitochondrial (EC 4.99.1.1), encoded by Fech.
- H+ + NADH + 2 aquacob(iii)alamin => 2 h2o + NAD+ + 2 cob ii alamin c62h88con13o14p in the cytosol. NADH:cob(III)alamine oxidoreductase (EC 1.16.1.3), encoded by Mtrr.

Genes: Slc25a38, Blvrb, Blvra, Cpox, Fech, Hmbs, Hmox1, Hmox2, Alad, Tmem14c, Ppox, Uros, Urod, Mtrr

Subsystem: PORPHYRIN METABOLISM